Xylene degradation - Escherichia coli O44:H18 042 (EAEC)
KEGG pathway elo00622
Organism: Escherichia coli O44:H18 042 (EAEC) (Prokaryotes > Bacteria > Enterobacteria > Escherichia)
The steps and any description are KEGG's general ones. This genome's genes are matched to them by orthology.
Class: Metabolism > Xenobiotics biodegradation and metabolism

## Reactions
2-Hydroxy-2,4-pentadienoate => 4-Hydroxy-2-oxopentanoate. 2-Hydroxy-2,4-pentadienoate + H2O <=> 4-Hydroxy-2-oxopentanoate (R02601, EC 4.2.1.80). Catalysed by 2-keto-4-pentenoate hydratase: mhpD (EC042_0387).
4-Hydroxy-2-oxopentanoate => Pyruvate + Acetaldehyde. Acetaldehyde + Pyruvate <=> 4-Hydroxy-2-oxopentanoate (R00750, EC 4.1.3.39). Catalysed by 4-hydroxy 2-oxovalerate aldolase: mhpE (EC042_0389).
Acetaldehyde <=> Acetyl-CoA. Acetaldehyde + CoA + NAD+ <=> Acetyl-CoA + NADH + H+ (R00228, EC 1.2.1.10). Catalysed by acetaldehyde dehydrogenase: mhpF (EC042_0388).
